Organism: Moraxella catarrhalis RH4
Category: Metabolite Pathway / Metabolic
Propagated by homology from SMP0001017

## Summary
Phospholipids are membrane components in E. coli. The major phospholipids of E. coli are phosphatidylethanolamine, phosphatidylglycerol, and cardiolipin. All phospholipids contain sn-glycerol-3-phosphate esterified with fatty acids at the sn-1 and sn-2 positions. The reaction starts from a glycerone phosphate (dihydroxyacetone phosphate) produced in glycolysis. The glycerone phosphate is transformed into an sn-glycerol 3-phosphate (glycerol 3 phosphate) by NADPH-driven glycerol-3-phosphate dehydrogenase. sn-Glycerol 3-phosphate is transformed to a 1-acyl-sn-glycerol 3-phosphate (lysophosphatidic acid). This can be achieved by an sn-glycerol-3-phosphate acyltransferase that interacts either with a long-chain acyl-CoA or with an acyl-[acp]. The 1-acyl-sn-glycerol 3-phosphate is transformed into a 1,2-diacyl-sn-glycerol 3-phosphate (phosphatidic acid) through a 1-acylglycerol-3-phosphate O-acyltransferase. This compound is then converted into a CPD-diacylglycerol through a CTP phosphatidate cytididyltransferase. CPD-diacylglycerol can be transformed either into an L-1-phosphatidylserine or an L-1-phosphatidylglycerol-phosphate through a phosphatidylserine synthase or a phosphatidylglycerophosphate synthase, respectively. The L-1-phosphatidylserine transforms into L-1-phosphatidylethanolamine through a phosphatidylserine decarboxylase. On the other hand, L-1-phosphatidylglycerol-phosphate gets transformed into an L-1-phosphatidyl-glycerol through a phosphatidylglycerophosphatase. These 2 products combine to produce a cardiolipin and an ethanolamine. The L-1 phosphatidyl-glycerol can also interact with cardiolipin synthase resulting in a glycerol and a cardiolipin.

Pathway: Phospholipid Biosynthesis (SMP0465267)